Pathway: alpha-Linolenic acid metabolism - Polaribacter sp. ALD11
KEGG pathway poa00592
Organism: Polaribacter sp. ALD11 (Prokaryotes > Bacteria > Bacteroidota > Polaribacter)
The steps and any description are KEGG's general ones. This genome's genes are matched to them by orthology.
Only part of this genome's gene assignments is listed here.
Class: Metabolism > Lipid metabolism

[Reactions]
- 3-Oxo-OPC8-CoA => OPC6-CoA. OPC6-CoA + Acetyl-CoA <=> CoA + 3-Oxo-OPC8-CoA (R07891, EC 2.3.1.16). Catalysed by acetyl-CoA acyltransferase: CW731_07630.
- 3-Oxo-OPC6-CoA => OPC4-CoA. OPC4-CoA + Acetyl-CoA <=> CoA + 3-Oxo-OPC6-CoA (R07895, EC 2.3.1.16). Catalysed by acetyl-CoA acyltransferase: CW731_07630.
- 3-Oxo-OPC4-CoA => (+)-7-Isojasmonic acid CoA. (+)-7-Isojasmonic acid CoA + Acetyl-CoA <=> CoA + 3-Oxo-OPC4-CoA (R07899, EC 2.3.1.16). Catalysed by acetyl-CoA acyltransferase: CW731_07630.
